KBase model GCF_000784965.1: Starch and sucrose metabolism
Organism: Pantoea sp. PSNIH2
10 reactions and 9 genes.
The model file names no subsystems; reactions are grouped by the subsystem or pathway that their identifiers have in BiGG, VMH, KEGG or MetaCyc, so a group may be only a fragment of its pathway.

- H2O + Maltose → 2 D-Glucose in the cytosol. maltose glucohydrolase (EC 3.2.1.20), encoded by PSNIH2_RS03290.
- Maltose + Maltotetraose ⇌ D-Glucose + Maltopentaose in the cytosol. Amylomaltase (maltotetraose) (EC 2.4.1.25, 2.4.1.8, 3.2.1.20), encoded by PSNIH2_RS18795.
- Maltose + Maltopentaose ⇌ D-Glucose + Maltohexaose in the cytosol. Amylomaltase (maltopentaose) (EC 2.4.1.25, 2.4.1.8, 3.2.1.20), encoded by PSNIH2_RS18795.
- H2O + Trehalose 6-phosphate ⇌ D-Glucose + D-glucose-6-phosphate in the cytosol. alpha,alpha-Trehalose-6-phosphate phosphoglucohydrolase (EC 3.2.1.122, 3.2.1.93), encoded by PSNIH2_RS15715.
- Maltose + Amylotriose ⇌ D-Glucose + Maltotetraose in the cytosol. Amylomaltase (maltotriose) (EC 2.4.1.25, 2.4.1.8, 3.2.1.20), encoded by PSNIH2_RS18795.
- H2O + TRHL ⇌ 2 D-Glucose in the cytosol. alpha,alpha-Trehalose glucohydrolase (EC 3.2.1.28), encoded by PSNIH2_RS09505.
- H2O + 6-Phosphosucrose ⇌ D-glucose-6-phosphate + D-Fructose in the cytosol. Sucrose 6-phosphate fructohydrolase (EC 3.2.1.26), encoded by PSNIH2_RS00045.
- ATP + Glucose-1-phosphate ⇌ PPi + ADPglucose in the cytosol. ATP:alpha-D-glucose-1-phosphate adenylyltransferase (EC 2.7.7.27), encoded by PSNIH2_RS18750.
- H2O + CELB → 2 beta-D-Glucose in the cytosol. cellobiose glucohydrolase (EC 3.2.1.21), encoded by (PSNIH2_RS02020 and PSNIH2_RS08020) or PSNIH2_RS11600.
- H2O + CELB → 2 D-Glucose in the cytosol. cellobiose glucohydrolase (EC 3.2.1.21, 3.2.1.74), encoded by PSNIH2_RS02020 and PSNIH2_RS08020.